# Pinene, camphor and geraniol degradation - Salmonella enterica subsp. enterica serovar Typhimurium SL1344
KEGG pathway sey00907
Organism: Salmonella enterica subsp. enterica serovar Typhimurium SL1344 (Prokaryotes > Bacteria > Enterobacteria > Salmonella)
Derived from the reference map by orthology, which does not show that the pathway is active here.
Class: Metabolism > Metabolism of terpenoids and polyketides

[Reactions]
  Geraniol => Geranial. Geraniol + NADP+ <=> Geranial + NADPH + H+ (R03581, EC 1.1.1.183). Catalysed by alcohol/geraniol dehydrogenase (NADP+): yjgB (SL1344_4416).
  7-Methyl-3-oxo-6-octenoyl-CoA => 5-Methylhex-4-enoyl-CoA. 7-Methyl-3-oxo-6-octenoyl-CoA + CoA <=> 5-Methylhex-4-enoyl-CoA + Acetyl-CoA (R08091, EC 2.3.1.16). Catalysed by acetyl-CoA acyltransferase: fadI (SL1344_2358), fadA (SL1344_3935).
  (2E)-5-Methylhexa-2,4-dienoyl-CoA => 3-Hydroxy-5-methylhex-4-enoyl-CoA. (2E)-5-Methylhexa-2,4-dienoyl-CoA + H2O <=> 3-Hydroxy-5-methylhex-4-enoyl-CoA (R08093, EC 4.2.1.17). Catalysed by 3-hydroxyacyl-CoA dehydrogenase / enoyl-CoA hydratase / 3-hydroxybutyryl-CoA epimerase: fadJ (SL1344_2357); 3-hydroxyacyl-CoA dehydrogenase / enoyl-CoA hydratase / 3-hydroxybutyryl-CoA epimerase / enoyl-CoA isomerase: fadB (SL1344_3936).
  3-Hydroxy-5-methylhex-4-enoyl-CoA => 5-Methyl-3-oxo-4-hexenoyl-CoA. 3-Hydroxy-5-methylhex-4-enoyl-CoA + NAD+ <=> 5-Methyl-3-oxo-4-hexenoyl-CoA + NADH + H+ (R08094, EC 1.1.1.35). Catalysed by 3-hydroxyacyl-CoA dehydrogenase / enoyl-CoA hydratase / 3-hydroxybutyryl-CoA epimerase: fadJ; 3-hydroxyacyl-CoA dehydrogenase / enoyl-CoA hydratase / 3-hydroxybutyryl-CoA epimerase / enoyl-CoA isomerase: fadB.
  5-Methyl-3-oxo-4-hexenoyl-CoA => 3-Methylcrotonyl-CoA. 5-Methyl-3-oxo-4-hexenoyl-CoA + CoA <=> 3-Methylcrotonyl-CoA + Acetyl-CoA (R08095, EC 2.3.1.16). Catalysed by acetyl-CoA acyltransferase: fadI, fadA.
  cis-2-Methyl-5-isopropylhexa-2,5-dienoyl-CoA => 3-Hydroxy-2,6-dimethyl-5-methylene-heptanoyl-CoA. cis-2-Methyl-5-isopropylhexa-2,5-dienoyl-CoA + H2O <=> 3-Hydroxy-2,6-dimethyl-5-methylene-heptanoyl-CoA (R06411, EC 4.2.1.17). Catalysed by 3-hydroxyacyl-CoA dehydrogenase / enoyl-CoA hydratase / 3-hydroxybutyryl-CoA epimerase: fadJ; 3-hydroxyacyl-CoA dehydrogenase / enoyl-CoA hydratase / 3-hydroxybutyryl-CoA epimerase / enoyl-CoA isomerase: fadB.
  trans-2-Methyl-5-isopropylhexa-2,5-dienoyl-CoA => 3-Hydroxy-2,6-dimethyl-5-methylene-heptanoyl-CoA. trans-2-Methyl-5-isopropylhexa-2,5-dienoyl-CoA + H2O <=> 3-Hydroxy-2,6-dimethyl-5-methylene-heptanoyl-CoA (R06412, EC 4.2.1.17). Catalysed by 3-hydroxyacyl-CoA dehydrogenase / enoyl-CoA hydratase / 3-hydroxybutyryl-CoA epimerase: fadJ; 3-hydroxyacyl-CoA dehydrogenase / enoyl-CoA hydratase / 3-hydroxybutyryl-CoA epimerase / enoyl-CoA isomerase: fadB.
  Nerol => cis-Citral. Nerol + NADP+ <=> cis-Citral + NADPH + H+ (R08083, EC 1.1.1.183). Catalysed by alcohol/geraniol dehydrogenase (NADP+): yjgB.
